One subsystem of KBase model GCF_000191145.1, a genome-scale metabolic model of Acinetobacter pittii PHEA-2: 9 reactions and 7 genes.
The model file names no subsystems; reactions are grouped by the subsystem or pathway that their identifiers have in BiGG, VMH, KEGG or MetaCyc, so a group may be only a fragment of its pathway.

1. pyridoxine 5'-phosphate synthase, EC 2.6.99.2
   1-deoxy-D-xylulose5-phosphate + 3-Amino-2-oxopropyl phosphate -> 2 H2O + Phosphate + H+ + Pyridoxine phosphate  (cytosol)
   Genes: pdxJ [BDGL_001985]

2. Pyridoxine 5-phosphate:oxygen oxidoreductase (deaminating), EC 1.4.3.5
   O2 + Pyridoxine phosphate -> Pyridoxal phosphate + H2O2  (cytosol)
   Genes: pdxH [BDGL_002786]

3. D-erythrose 4-phosphate:NAD+ oxidoreductase, EC 1.2.1.72
   H2O + NAD + D-Erythrose4-phosphate -> NADH + 2 H+ + 4-Phosphoerythronate  (cytosol)
   Genes: epD [BDGL_000427]

4. 4-phospho-D-erythronate:NAD+ 2-oxidoreductase, EC 1.1.1.290
   NAD + 4-Phosphoerythronate <-> NADH + H+ + 2-Oxo-3-hydroxy-4-phosphobutanoate  (cytosol)
   Genes: pdxB [BDGL_002073]

5. O-Phospho-4-hydroxy-L-threonine:2-oxoglutarate aminotransferase, EC 2.6.1.52
   2-Oxoglutarate + 4-(Phosphonooxy)-threonine <-> L-Glutamate + 2-Oxo-3-hydroxy-4-phosphobutanoate  (cytosol)
   Genes: serC [BDGL_002053]

6. Pyridoxamine-5'-phosphate:oxygen oxidoreductase (deaminating), EC 1.4.3.5
   H2O + O2 + Pyridoxamine phosphate -> NH3 + Pyridoxal phosphate + H2O2  (cytosol)
   Genes: pdxH [BDGL_002786]

7. NAD-dependent threonine 4-phosphate dehydrogenase, EC 1.1.1.262
   NAD + 4-(Phosphonooxy)-threonine <-> NADH + H+ + 2-Amino-3-oxo-4-phosphonooxybutyrate  (cytosol)
   Genes: pdxA [BDGL_002459]

8. O-Phospho-4-hydroxy-L-threonine phospho-lyase (adding water), EC 4.2.3.1
   H2O + 4-(Phosphonooxy)-threonine -> Phosphate + 4-Hydroxy-L-threonine  (cytosol)
   Genes: thrC [BDGL_003149]

9. Pyridoxal 5-phosphate synthase
   L-Glutamine + Glyceraldehyde3-phosphate + D-Ribulose5-phosphate -> 3 H2O + Phosphate + Pyridoxal phosphate + L-Glutamate + H+  (cytosol)

Genes: pdxJ, epD, pdxH, pdxA, pdxB, thrC, serC

Subsystem: Vitamin B6 metabolism